939 (emmaatlls/git_repository_emma): Redox Metabolism
Organism: an organism or community that the file does not name
4 reactions and 4 genes.
The model file names no subsystems; reactions are grouped by the subsystem or pathway that their identifiers have in BiGG, VMH, KEGG or MetaCyc, so a group may be only a fragment of its pathway.

1. Peroxidase (multiple substrates), EC 1.11.1.21, 1.11.1.6, 1.11.1.7
   Hydrogen peroxide + Methanol → Formaldehyde + 2 H2O  (cytosol)
   Genes: GFFONJ_04282

2. Aldehyde dehydrogenase  formaldehyde  NAD, EC 1.2.1.46
   Formaldehyde + H2O + NAD+ → Formate + 2 H+ + NADH  (cytosol)
   Genes: GFFONJ_00524

3. CMCBTFL
   Carboxymycobactin T (R=8 carbon, final carbon is carboxyl group) [cytosol] + Iron (Fe3+) [extracellular space] → Iron(III) chelated carboxymycobactin T (R=8 carbon, final carbon is carboxyl group) [cytosol]
   Genes: GFFONJ_00055 and GFFONJ_04188

4. CMCBTFU
   Iron(III) chelated carboxymycobactin T (R=8 carbon, final carbon is carboxyl group) → Carboxymycobactin T (R=8 carbon, final carbon is carboxyl group) + Iron (Fe3+) + H+  (cytosol)
   Genes: GFFONJ_00055 and GFFONJ_04188

Genes: GFFONJ_00524, GFFONJ_00055, GFFONJ_04188, GFFONJ_04282